Terpenoid backbone biosynthesis - Chlamydia trachomatis L2b/Canada1
KEGG pathway ctlc00900
Organism: Chlamydia trachomatis L2b/Canada1 (Prokaryotes > Bacteria > Chlamydiota > Chlamydia)
The steps and any description are KEGG's general ones. This genome's genes are matched to them by orthology.
Class: Metabolism > Metabolism of terpenoids and polyketides

## C5 isoprenoid biosynthesis, non-mevalonate pathway (module M00096, partly present)
1) D-Glyceraldehyde 3-phosphate + Pyruvate <=> 1-Deoxy-D-xylulose 5-phosphate. Pyruvate + D-Glyceraldehyde 3-phosphate <=> 1-Deoxy-D-xylulose 5-phosphate + CO2 (R05636, EC 2.2.1.7). Catalysed by 1-deoxy-D-xylulose-5-phosphate synthase: L2BCAN1_00343.
2) 1-Deoxy-D-xylulose 5-phosphate => 2-C-Methyl-D-erythritol 4-phosphate. 2-C-Methyl-D-erythritol 4-phosphate + NADP+ <=> 1-Deoxy-D-xylulose 5-phosphate + NADPH + H+ (R05688, EC 1.1.1.267). Catalysed by 1-deoxy-D-xylulose-5-phosphate reductoisomerase: L2BCAN1_00074.
3) 2-C-Methyl-D-erythritol 4-phosphate => 4-(Cytidine 5'-diphospho)-2-C-methyl-D-erythritol. 2-C-Methyl-D-erythritol 4-phosphate + CTP <=> 4-(Cytidine 5'-diphospho)-2-C-methyl-D-erythritol + Diphosphate (R05633, EC 2.7.7.60). Catalysed by 2-C-methyl-D-erythritol 4-phosphate cytidylyltransferase: L2BCAN1_00482.
4) 4-(Cytidine 5'-diphospho)-2-C-methyl-D-erythritol => 2-Phospho-4-(cytidine 5'-diphospho)-2-C-methyl-D-erythritol. 4-(Cytidine 5'-diphospho)-2-C-methyl-D-erythritol + ATP <=> 2-Phospho-4-(cytidine 5'-diphospho)-2-C-methyl-D-erythritol + ADP (R05634, EC 2.7.1.148). Catalysed by 4-diphosphocytidyl-2-C-methyl-D-erythritol kinase: L2BCAN1_00854.
5) 2-Phospho-4-(cytidine 5'-diphospho)-2-C-methyl-D-erythritol => 2-C-Methyl-D-erythritol 2,4-cyclodiphosphate. 2-Phospho-4-(cytidine 5'-diphospho)-2-C-methyl-D-erythritol <=> 2-C-Methyl-D-erythritol 2,4-cyclodiphosphate + CMP (R05637, EC 4.6.1.12). Catalysed by 2-C-methyl-D-erythritol 2,4-cyclodiphosphate synthase: L2BCAN1_00453.
6) 2-C-Methyl-D-erythritol 2,4-cyclodiphosphate => 1-Hydroxy-2-methyl-2-butenyl 4-diphosphate. 2-C-Methyl-D-erythritol 2,4-cyclodiphosphate + 2 Reduced ferredoxin <=> 1-Hydroxy-2-methyl-2-butenyl 4-diphosphate + H2O + 2 Oxidized ferredoxin (R08689, EC 1.17.7.1). Catalysed by (E)-4-hydroxy-3-methylbut-2-enyl-diphosphate synthase: L2BCAN1_00059. Alternatively: 1-Hydroxy-2-methyl-2-butenyl 4-diphosphate + H2O + Oxidized flavodoxin <=> 2-C-Methyl-D-erythritol 2,4-cyclodiphosphate + Reduced flavodoxin (R10859, EC 1.17.7.3). Catalysed by (E)-4-hydroxy-3-methylbut-2-enyl-diphosphate synthase: L2BCAN1_00059.
7) 1-Hydroxy-2-methyl-2-butenyl 4-diphosphate => Isopentenyl diphosphate. 1-Hydroxy-2-methyl-2-butenyl 4-diphosphate + 2 Reduced ferredoxin + 2 H+ <=> Isopentenyl diphosphate + 2 Oxidized ferredoxin + H2O (R05884, EC 1.17.7.4). Catalysed by 4-hydroxy-3-methylbut-2-en-1-yl diphosphate reductase: L2BCAN1_00921.
8) Isopentenyl diphosphate <=> Dimethylallyl diphosphate. Reaction R01123. No gene is listed for this step.

## C10-C20 isoprenoid biosynthesis, bacteria (module M00364, partly present)
1) Dimethylallyl diphosphate + Isopentenyl diphosphate => Geranyl diphosphate. Dimethylallyl diphosphate + Isopentenyl diphosphate <=> Diphosphate + Geranyl diphosphate (R01658, EC 2.5.1.1). Catalysed by geranylgeranyl diphosphate synthase, type II: L2BCAN1_00659.
2) Geranyl diphosphate + Isopentenyl diphosphate => trans,trans-Farnesyl diphosphate. Geranyl diphosphate + Isopentenyl diphosphate <=> Diphosphate + trans,trans-Farnesyl diphosphate (R02003, EC 2.5.1.10). Catalysed by geranylgeranyl diphosphate synthase, type II: L2BCAN1_00659.
3) trans,trans-Farnesyl diphosphate + Isopentenyl diphosphate => Geranylgeranyl diphosphate. trans,trans-Farnesyl diphosphate + Isopentenyl diphosphate <=> Diphosphate + Geranylgeranyl diphosphate (R02061, EC 2.5.1.29). Catalysed by geranylgeranyl diphosphate synthase, type II: L2BCAN1_00659.

## Further reactions
trans-Anhydromevalonate 5-phosphate => Isopentenyl phosphate. trans-Anhydromevalonate 5-phosphate <=> Isopentenyl phosphate + CO2 (R12895, EC 4.1.1.126). Catalysed by flavin prenyltransferase: L2BCAN1_00225.
1-Hydroxy-2-methyl-2-butenyl 4-diphosphate => Dimethylallyl diphosphate. Dimethylallyl diphosphate + 2 Oxidized ferredoxin + H2O <=> 1-Hydroxy-2-methyl-2-butenyl 4-diphosphate + 2 Reduced ferredoxin + 2 H+ (R08210, EC 1.17.7.4). Catalysed by 4-hydroxy-3-methylbut-2-en-1-yl diphosphate reductase: L2BCAN1_00921.
trans,trans-Farnesyl diphosphate => di-trans,poly-cis-Undecaprenyl diphosphate. trans,trans-Farnesyl diphosphate + 8 Isopentenyl diphosphate <=> di-trans,poly-cis-Undecaprenyl diphosphate + 8 Diphosphate (R06447, EC 2.5.1.31). Catalysed by undecaprenyl diphosphate synthase: L2BCAN1_00470.
